AGORA2 Escherichia coli KTE210: Nucleotide sugar metabolism
Organism: Escherichia coli KTE210
6 reactions and 16 genes.

1. GTP:alpha-D-glucose-1-phosphate guanylyltransferase (AGPGT)
   D-Glucose 1-phosphate + GTP + H+ -> GDP-glucose + Diphosphate  (cytosol)
   Genes: A15U_RS15350 or WP_000011590.1

2. CDP-3,6-dideoxy-D-glucose 2-epimerase (DDOGE)
   CDP-3,6-dideoxy-D-glucose <-> CDP-3,6-dideoxy-D-mannose  (cytosol)
   Genes: A15U_RS01015 or WP_000866669.1

3. ADP:glucose-1-phosphate adenylyltransferase (G1PAT)
   ADP + D-Glucose 1-phosphate + H+ <-> ADP alpha-D-glucoside(2-) + phosphate  (cytosol)
   Genes: WP_001090345.1

4. Glucose-1-Phosphate Thymidylyltransferase (G1PTT), EC 2.7.7.24
   dTTP + D-Glucose 1-phosphate + H+ -> dTDP-glucose(2-) + Diphosphate  (cytosol)
   Genes: A15U_RS10045 or A15U_RS0123125 or WP_001542973.1 or A15U_RS01000

5. DTDPglucose 4, 6-Dehydratase (TDPGDH), EC 4.2.1.46
   dTDP-glucose(2-) -> dTDP-4-dehydro-6-deoxy-alpha-D-glucose(2-) + H2O  (cytosol)
   Genes: WP_001226587.1 or A15U_RS10035 or A15U_RS10105 or A15U_RS01005 or WP_001542976.1

6. ATP:D-ribose-5-phosphate 1-phosphotransferase (R5PPT)
   ATP + alpha-D-Ribose 5-phosphate <-> ADP + H+ + D-Ribose 1,5-bisphosphate  (cytosol)
   Genes: A15U_RS13670 or WP_000068079.1